Cell Envelope Biosynthesis in Escherichia coli str. K-12 substr. MG1655
Subsystem of iJO1366 (dn8-bit/Muacc), a genome-scale metabolic model of Escherichia coli str. K-12 substr. MG1655. It holds 134 reactions and 53 genes.

1. UTP-glucose-1-phosphate uridylyltransferase (irreversible) (GALUi), EC 2.7.7.9
   UTP + H+ + D-Glucose 1-phosphate => Diphosphate + UDPglucose  (cytoplasm)
   Genes: galU [b1236]

2. UDPglucose 6-dehydrogenase (UDPGD), EC 1.1.1.22
   2 NAD+ + H2O + UDPglucose => 3 H+ + UDP-D-glucuronate + 2 NADH  (cytoplasm)
   Genes: ugd [b2028]

3. fatty-acid-CoA ligase (tetradecanoate transport via vectoral Co-A coupling) (FACOAL140t2pp), EC 6.2.1.3
   CoA [cytoplasm] + ATP [cytoplasm] + tetradecanoate (n-C14:0) [periplasm] + H+ [periplasm] => AMP [cytoplasm] + Diphosphate [cytoplasm] + H+ [cytoplasm] + Tetradecanoyl-CoA (n-C14:0CoA) [cytoplasm]
   Genes: fadK [b1701] or fadD [b1805]

4. fatty-acid-CoA thioesterase (tetradecanoate) (FACOAE140), EC 3.1.2.2
   Tetradecanoyl-CoA (n-C14:0CoA) + H2O => H+ + CoA + tetradecanoate (n-C14:0)  (cytoplasm)
   Genes: tesB [b0452]

5. acyl-[acyl-carrier-protein] synthetase (n-C14:0) (AACPS1), EC 6.2.1.20
   ATP + tetradecanoate (n-C14:0) + acyl carrier protein => AMP + Myristoyl-ACP (n-C14:0ACP) + Diphosphate  (cytoplasm)
   Genes: aas [b2836] and acpP [b1094]

6. 3-oxoacyl-[acyl-carrier-protein] synthase (n-C16:0) (3OAS160), EC 2.3.1.41
   Myristoyl-ACP (n-C14:0ACP) + H+ + Malonyl-[acyl-carrier protein] => 3-Oxohexadecanoyl-[acyl-carrier protein] + CO2 + acyl carrier protein  (cytoplasm)
   Genes: fabB [b2323] or fabF [b1095]

7. 3-oxoacyl-[acyl-carrier-protein] reductase (n-C16:0) (3OAR160), EC 1.1.1.100
   H+ + NADPH + 3-Oxohexadecanoyl-[acyl-carrier protein] <=> NADP+ + R-3-hydroxypalmitoyl-[acyl-carrier protein]  (cytoplasm)
   Genes: fabG [b1093]

8. 3-hydroxyacyl-[acyl-carrier-protein] dehydratase (n-C16:0) (3HAD160), EC 4.2.1.61
   R-3-hydroxypalmitoyl-[acyl-carrier protein] => trans-Hexadec-2-enoyl-[acyl-carrier protein] + H2O  (cytoplasm)
   Genes: fabA [b0954] or fabZ [b0180]

9. enoyl-[acyl-carrier-protein] reductase (NADH) (n-C16:0) (EAR160x), EC 1.3.1.9
   trans-Hexadec-2-enoyl-[acyl-carrier protein] + H+ + NADH => NAD+ + Palmitoyl-ACP (n-C16:0ACP)  (cytoplasm)
   Genes: fabI [b1288]

10. 3-oxoacyl-[acyl-carrier-protein] synthase (n-C18:0) (3OAS180), EC 2.3.1.41
   H+ + Malonyl-[acyl-carrier protein] + Palmitoyl-ACP (n-C16:0ACP) => 3-Oxooctadecanoyl-[acyl-carrier protein] + CO2 + acyl carrier protein  (cytoplasm)
   Genes: fabF [b1095] or fabB [b2323]

11. 3-oxoacyl-[acyl-carrier-protein] reductase (n-C18:0) (3OAR180), EC 1.1.1.100
   H+ + NADPH + 3-Oxooctadecanoyl-[acyl-carrier protein] <=> NADP+ + (R)-3-Hydroxyoctadecanoyl-[acyl-carrier protein]  (cytoplasm)
   Genes: fabG [b1093]

12. 3-hydroxyacyl-[acyl-carrier-protein] dehydratase (n-C18:0) (3HAD180), EC 4.2.1.61
   (R)-3-Hydroxyoctadecanoyl-[acyl-carrier protein] => H2O + trans-octadec-2-enoyl-[acyl-carrier protein]  (cytoplasm)
   Genes: fabA [b0954] or fabZ [b0180]

13. enoyl-[acyl-carrier-protein] reductase (NADH) (n-C18:0) (EAR180x), EC 1.3.1.9
   H+ + NADH + trans-octadec-2-enoyl-[acyl-carrier protein] => Octadecanoyl-ACP (n-C18:0ACP) + NAD+  (cytoplasm)
   Genes: fabI [b1288]

14. enoyl-[acyl-carrier-protein] reductase (NADPH) (n-C18:0) (EAR180y), EC 1.3.1.10
   H+ + NADPH + trans-octadec-2-enoyl-[acyl-carrier protein] => NADP+ + Octadecanoyl-ACP (n-C18:0ACP)  (cytoplasm)
   Genes: fabI [b1288]

15. acyl-[acyl-carrier-protein] synthetase  (n-C8:0) (AACPS9), EC 6.2.1.20
   ATP + octanoate (n-C8:0) + acyl carrier protein => AMP + Octanoyl-ACP (n-C8:0ACP) + Diphosphate  (cytoplasm)
   Genes: aas [b2836] and acpP [b1094]

16. 3-oxoacyl-[acyl-carrier-protein] synthase (n-C10:0) (3OAS100), EC 2.3.1.41
   Octanoyl-ACP (n-C8:0ACP) + H+ + Malonyl-[acyl-carrier protein] => 3-Oxodecanoyl-[acyl-carrier protein] + CO2 + acyl carrier protein  (cytoplasm)
   Genes: fabB [b2323] or fabF [b1095]

17. 3-oxoacyl-[acyl-carrier-protein] reductase (n-C10:0) (3OAR100), EC 1.1.1.100
   H+ + NADPH + 3-Oxodecanoyl-[acyl-carrier protein] <=> NADP+ + (R)-3-Hydroxydecanoyl-[acyl-carrier protein]  (cytoplasm)
   Genes: fabG [b1093]

18. 3-hydroxyacyl-[acyl-carrier-protein] dehydratase (n-C10:0) (3HAD100), EC 4.2.1.60
   (R)-3-Hydroxydecanoyl-[acyl-carrier protein] => trans-Dec-2-enoyl-[acyl-carrier protein] + H2O  (cytoplasm)
   Genes: fabA [b0954] or fabZ [b0180]

19. enoyl-[acyl-carrier-protein] reductase (NADH) (n-C10:0) (EAR100x), EC 1.3.1.9
   trans-Dec-2-enoyl-[acyl-carrier protein] + H+ + NADH => NAD+ + Decanoyl-ACP (n-C10:0ACP)  (cytoplasm)
   Genes: fabI [b1288]

20. 3-oxoacyl-[acyl-carrier-protein] synthase (n-C12:0) (3OAS120), EC 2.3.1.41
   H+ + Decanoyl-ACP (n-C10:0ACP) + Malonyl-[acyl-carrier protein] => 3-Oxododecanoyl-[acyl-carrier protein] + CO2 + acyl carrier protein  (cytoplasm)
   Genes: fabF [b1095] or fabB [b2323]

21. 3-oxoacyl-[acyl-carrier-protein] reductase (n-C12:0) (3OAR120), EC 1.1.1.100
   3-Oxododecanoyl-[acyl-carrier protein] + H+ + NADPH <=> NADP+ + (R)-3-Hydroxydodecanoyl-[acyl-carrier protein]  (cytoplasm)
   Genes: fabG [b1093]

22. 3-hydroxyacyl-[acyl-carrier-protein] dehydratase (n-C12:0) (3HAD120), EC 4.2.1.61
   (R)-3-Hydroxydodecanoyl-[acyl-carrier protein] => H2O + trans-Dodec-2-enoyl-[acyl-carrier protein]  (cytoplasm)
   Genes: fabZ [b0180] or fabA [b0954]

23. enoyl-[acyl-carrier-protein] reductase (NADH) (n-C12:0) (EAR120x), EC 1.3.1.9
   H+ + NADH + trans-Dodec-2-enoyl-[acyl-carrier protein] => NAD+ + Dodecanoyl-ACP (n-C12:0ACP)  (cytoplasm)
   Genes: fabI [b1288]

24. fatty-acyl-ACP hydrolase (FA120ACPHi), EC 3.1.2.14
   H2O + Dodecanoyl-ACP (n-C12:0ACP) => H+ + Dodecanoate (n-C12:0) + acyl carrier protein  (cytoplasm)
   Genes: acpH [b0404]

25. acyl-[acyl-carrier-protein] synthetase  (n-C10:0) (AACPS8), EC 6.2.1.20
   ATP + acyl carrier protein + Decanoate (n-C10:0) => AMP + Diphosphate + Decanoyl-ACP (n-C10:0ACP)  (cytoplasm)
   Genes: aas [b2836] and acpP [b1094]

26. fatty-acyl-ACP hydrolase (FA100ACPHi), EC 3.1.2.14
   Decanoyl-ACP (n-C10:0ACP) + H2O => H+ + acyl carrier protein + Decanoate (n-C10:0)  (cytoplasm)
   Genes: acpH [b0404]

27. acyl-[acyl-carrier-protein] synthetase  (n-C12:0) (AACPS7), EC 6.2.1.20
   ATP + Dodecanoate (n-C12:0) + acyl carrier protein => AMP + Diphosphate + Dodecanoyl-ACP (n-C12:0ACP)  (cytoplasm)
   Genes: aas [b2836] and acpP [b1094]

28. 3-oxoacyl-[acyl-carrier-protein] synthase (n-C14:0) (3OAS140), EC 2.3.1.41
   H+ + Malonyl-[acyl-carrier protein] + Dodecanoyl-ACP (n-C12:0ACP) => 3-Oxotetradecanoyl-[acyl-carrier protein] + CO2 + acyl carrier protein  (cytoplasm)
   Genes: fabB [b2323] or fabF [b1095]

29. 3-oxoacyl-[acyl-carrier-protein] reductase (n-C14:0) (3OAR140), EC 1.1.1.100
   3-Oxotetradecanoyl-[acyl-carrier protein] + H+ + NADPH <=> NADP+ + (R)-3-Hydroxytetradecanoyl-[acyl-carrier protein]  (cytoplasm)
   Genes: fabG [b1093]

30. 3-hydroxyacyl-[acyl-carrier-protein] dehydratase (n-C14:0) (3HAD140), EC 4.2.1.61
   (R)-3-Hydroxytetradecanoyl-[acyl-carrier protein] => trans-Tetradec-2-enoyl-[acyl-carrier protein] + H2O  (cytoplasm)
   Genes: fabA [b0954] or fabZ [b0180]

31. enoyl-[acyl-carrier-protein] reductase (NADH) (n-C14:0) (EAR140x), EC 1.3.1.9
   H+ + trans-Tetradec-2-enoyl-[acyl-carrier protein] + NADH => Myristoyl-ACP (n-C14:0ACP) + NAD+  (cytoplasm)
   Genes: fabI [b1288]

32. fatty-acyl-ACP hydrolase (FA140ACPHi), EC 3.1.2.14
   Myristoyl-ACP (n-C14:0ACP) + H2O => H+ + tetradecanoate (n-C14:0) + acyl carrier protein  (cytoplasm)
   Genes: acpH [b0404]

33. acyl-[acyl-carrier-protein] synthetase  (n-C18:0) (AACPS6), EC 6.2.1.20
   ATP + octadecanoate (n-C18:0) + acyl carrier protein => AMP + Diphosphate + Octadecanoyl-ACP (n-C18:0ACP)  (cytoplasm)
   Genes: aas [b2836] and acpP [b1094]

34. acyl-[acyl-carrier-protein] synthetase  (n-C18:1) (AACPS5), EC 6.2.1.20
   ATP + octadecenoate (n-C18:1) + acyl carrier protein => AMP + cis-octadec-11-enoyl-[acyl-carrier protein] (n-C18:1) + Diphosphate  (cytoplasm)
   Genes: aas [b2836] and acpP [b1094]

35. acyl-[acyl-carrier-protein] synthetase  (n-C16:1) (AACPS4), EC 6.2.1.20
   Hexadecenoate (n-C16:1) + ATP + acyl carrier protein => AMP + Diphosphate + cis-hexadec-9-enoyl-[acyl-carrier protein] (n-C16:1)  (cytoplasm)
   Genes: aas [b2836] and acpP [b1094]

36. fatty-acyl-ACP hydrolase (FA161ACPHi), EC 3.1.2.14
   H2O + cis-hexadec-9-enoyl-[acyl-carrier protein] (n-C16:1) => Hexadecenoate (n-C16:1) + H+ + acyl carrier protein  (cytoplasm)
   Genes: acpH [b0404]

37. acyl-[acyl-carrier-protein] synthetase  (n-C16:0) (AACPS3), EC 6.2.1.20
   Hexadecanoate (n-C16:0) + ATP + acyl carrier protein => AMP + Diphosphate + Palmitoyl-ACP (n-C16:0ACP)  (cytoplasm)
   Genes: aas [b2836] and acpP [b1094]

38. fatty-acyl-ACP hydrolase (FA160ACPHi), EC 3.1.2.14
   H2O + Palmitoyl-ACP (n-C16:0ACP) => Hexadecanoate (n-C16:0) + H+ + acyl carrier protein  (cytoplasm)
   Genes: acpH [b0404]

39. acyl-[acyl-carrier-protein] synthetase  (n-C14:1) (AACPS2), EC 6.2.1.20
   ATP + acyl carrier protein + tetradecenoate (n-C14:1) => AMP + Diphosphate + cis-tetradec-7-enoyl-[acyl-carrier protein] (n-C14:1)  (cytoplasm)
   Genes: aas [b2836] and acpP [b1094]

40. 3-oxoacyl-[acyl-carrier-protein] synthase (n-C16:1) (3OAS161), EC 2.3.1.41
   H+ + Malonyl-[acyl-carrier protein] + cis-tetradec-7-enoyl-[acyl-carrier protein] (n-C14:1) => 3-oxo-cis-palm-9-eoyl-[acyl-carrier protein] + CO2 + acyl carrier protein  (cytoplasm)
   Genes: fabB [b2323]

41. 3-oxoacyl-[acyl-carrier-protein] reductase (n-C16:1) (3OAR161), EC 1.1.1.100
   3-oxo-cis-palm-9-eoyl-[acyl-carrier protein] + H+ + NADPH => NADP+ + (R)-3-hydroxy-cis-palm-9-eoyl-[acyl-carrier protein]  (cytoplasm)
   Genes: fabG [b1093]

42. 3-hydroxyacyl-[acyl-carrier-protein] dehydratase (n-C16:1) (3HAD161), EC 4.2.1.61
   (R)-3-hydroxy-cis-palm-9-eoyl-[acyl-carrier protein] => trans-3-cis-9-palmitoleoyl-[acyl-carrier protein] + H2O  (cytoplasm)
   Genes: fabZ [b0180] or fabA [b0954]

43. enoyl-[acyl-carrier-protein] reductase (NADPH) (n-C16:1) (EAR161y), EC 1.3.1.10
   trans-3-cis-9-palmitoleoyl-[acyl-carrier protein] + H+ + NADPH => NADP+ + cis-hexadec-9-enoyl-[acyl-carrier protein] (n-C16:1)  (cytoplasm)
   Genes: fabI [b1288]

44. 3-oxoacyl-[acyl-carrier-protein] synthase (n-C18:1) (3OAS181), EC 2.3.1.41
   H+ + cis-hexadec-9-enoyl-[acyl-carrier protein] (n-C16:1) + Malonyl-[acyl-carrier protein] => CO2 + 3-oxo-cis-vacc-11-enoyl-[acyl-carrier protein] + acyl carrier protein  (cytoplasm)
   Genes: fabF [b1095]

45. 3-oxoacyl-[acyl-carrier-protein] reductase (n-C18:1) (3OAR181), EC 1.1.1.100
   H+ + NADPH + 3-oxo-cis-vacc-11-enoyl-[acyl-carrier protein] => NADP+ + (R)-3-hydroxy-cis-vacc-11-enoyl-[acyl-carrier protein]  (cytoplasm)
   Genes: fabG [b1093]

46. 3-hydroxyacyl-[acyl-carrier-protein] dehydratase (n-C18:1) (3HAD181), EC 4.2.1.61
   (R)-3-hydroxy-cis-vacc-11-enoyl-[acyl-carrier protein] => trans-3-cis-11-vacceoyl-[acyl-carrier protein] + H2O  (cytoplasm)
   Genes: fabA [b0954] or fabZ [b0180]

47. enoyl-[acyl-carrier-protein] reductase (NADPH) (n-C18:1) (EAR181y), EC 1.3.1.10
   H+ + trans-3-cis-11-vacceoyl-[acyl-carrier protein] + NADPH => NADP+ + cis-octadec-11-enoyl-[acyl-carrier protein] (n-C18:1)  (cytoplasm)
   Genes: fabI [b1288]

48. enoyl-[acyl-carrier-protein] reductase (NADH) (n-C18:1) (EAR181x), EC 1.3.1.9
   H+ + trans-3-cis-11-vacceoyl-[acyl-carrier protein] + NADH => cis-octadec-11-enoyl-[acyl-carrier protein] (n-C18:1) + NAD+  (cytoplasm)
   Genes: fabI [b1288]

49. enoyl-[acyl-carrier-protein] reductase (NADH) (n-C16:1) (EAR161x), EC 1.3.1.9
   trans-3-cis-9-palmitoleoyl-[acyl-carrier protein] + H+ + NADH => NAD+ + cis-hexadec-9-enoyl-[acyl-carrier protein] (n-C16:1)  (cytoplasm)
   Genes: fabI [b1288]

50. fatty-acyl-ACP hydrolase (FA141ACPHi), EC 3.1.2.14
   H2O + cis-tetradec-7-enoyl-[acyl-carrier protein] (n-C14:1) => H+ + acyl carrier protein + tetradecenoate (n-C14:1)  (cytoplasm)
   Genes: acpH [b0404]

51. enoyl-[acyl-carrier-protein] reductase (NADPH) (n-C14:0) (EAR140y), EC 1.3.1.10
   H+ + trans-Tetradec-2-enoyl-[acyl-carrier protein] + NADPH => Myristoyl-ACP (n-C14:0ACP) + NADP+  (cytoplasm)
   Genes: fabI [b1288]

52. enoyl-[acyl-carrier-protein] reductase (NADPH) (n-C12:0) (EAR120y), EC 1.3.1.10
   H+ + NADPH + trans-Dodec-2-enoyl-[acyl-carrier protein] => NADP+ + Dodecanoyl-ACP (n-C12:0ACP)  (cytoplasm)
   Genes: fabI [b1288]

53. enoyl-[acyl-carrier-protein] reductase (NADPH) (n-C10:0) (EAR100y), EC 1.3.1.10
   trans-Dec-2-enoyl-[acyl-carrier protein] + H+ + NADPH => NADP+ + Decanoyl-ACP (n-C10:0ACP)  (cytoplasm)
   Genes: fabI [b1288]

54. trans-2-decenoyl-ACP isomerase (T2DECAI)
   trans-Dec-2-enoyl-[acyl-carrier protein] <=> cis-dec-3-enoyl-[acyl-carrier protein] (n-C10:1)  (cytoplasm)
   Genes: fabA [b0954]

55. 3-oxoacyl-[acyl-carrier-protein] synthase (n-C12:1) (3OAS121), EC 2.3.1.41
   H+ + cis-dec-3-enoyl-[acyl-carrier protein] (n-C10:1) + Malonyl-[acyl-carrier protein] => 3-oxo-cis-dodec-5-enoyl-[acyl-carrier protein] + CO2 + acyl carrier protein  (cytoplasm)
   Genes: fabB [b2323]

56. 3-oxoacyl-[acyl-carrier-protein] reductase (n-C12:1) (3OAR121), EC 1.1.1.100
   3-oxo-cis-dodec-5-enoyl-[acyl-carrier protein] + H+ + NADPH => NADP+ + (R)-3-hydroxy-cis-dodec-5-enoyl-[acyl-carrier protein]  (cytoplasm)
   Genes: fabG [b1093]

57. 3-hydroxyacyl-[acyl-carrier-protein] dehydratase (n-C12:1) (3HAD121), EC 4.2.1.61
   (R)-3-hydroxy-cis-dodec-5-enoyl-[acyl-carrier protein] => trans-3-cis-5-dodecenoyl-[acyl-carrier protein] + H2O  (cytoplasm)
   Genes: fabZ [b0180] or fabA [b0954]

58. enoyl-[acyl-carrier-protein] reductase (NADPH) (n-C12:1) (EAR121y), EC 1.3.1.10
   H+ + trans-3-cis-5-dodecenoyl-[acyl-carrier protein] + NADPH => NADP+ + cis-dodec-5-enoyl-[acyl-carrier protein] (n-C12:1)  (cytoplasm)
   Genes: fabI [b1288]

59. 3-oxoacyl-[acyl-carrier-protein] synthase (n-C14:1) (3OAS141), EC 2.3.1.41
   H+ + cis-dodec-5-enoyl-[acyl-carrier protein] (n-C12:1) + Malonyl-[acyl-carrier protein] => 3-oxo-cis-myristol-7-eoyl-[acyl-carrier protein] + CO2 + acyl carrier protein  (cytoplasm)
   Genes: fabB [b2323]

60. 3-oxoacyl-[acyl-carrier-protein] reductase (n-C14:1) (3OAR141), EC 1.1.1.100
   3-oxo-cis-myristol-7-eoyl-[acyl-carrier protein] + H+ + NADPH => NADP+ + (R)-3-hydroxy-cis-myristol-7-eoyl-[acyl-carrier protein]  (cytoplasm)
   Genes: fabG [b1093]

61. 3-hydroxyacyl-[acyl-carrier-protein] dehydratase (n-C14:1) (3HAD141), EC 4.2.1.61
   (R)-3-hydroxy-cis-myristol-7-eoyl-[acyl-carrier protein] => H2O + trans-3-cis-7-myristoleoyl-[acyl-carrier protein]  (cytoplasm)
   Genes: fabA [b0954] or fabZ [b0180]

62. enoyl-[acyl-carrier-protein] reductase (NADPH) (n-C14:1) (EAR141y), EC 1.3.1.10
   H+ + NADPH + trans-3-cis-7-myristoleoyl-[acyl-carrier protein] => NADP+ + cis-tetradec-7-enoyl-[acyl-carrier protein] (n-C14:1)  (cytoplasm)
   Genes: fabI [b1288]

63. enoyl-[acyl-carrier-protein] reductase (NADH) (n-C14:1) (EAR141x), EC 1.3.1.9
   H+ + NADH + trans-3-cis-7-myristoleoyl-[acyl-carrier protein] => NAD+ + cis-tetradec-7-enoyl-[acyl-carrier protein] (n-C14:1)  (cytoplasm)
   Genes: fabI [b1288]

64. enoyl-[acyl-carrier-protein] reductase (NADH) (n-C12:1) (EAR121x), EC 1.3.1.9
   H+ + trans-3-cis-5-dodecenoyl-[acyl-carrier protein] + NADH => NAD+ + cis-dodec-5-enoyl-[acyl-carrier protein] (n-C12:1)  (cytoplasm)
   Genes: fabI [b1288]

65. fatty-acyl-ACP hydrolase (FA80ACPHi), EC 3.1.2.14
   Octanoyl-ACP (n-C8:0ACP) + H2O => H+ + octanoate (n-C8:0) + acyl carrier protein  (cytoplasm)
   Genes: acpH [b0404]

66. enoyl-[acyl-carrier-protein] reductase (NADPH) (n-C16:0) (EAR160y), EC 1.3.1.10
   trans-Hexadec-2-enoyl-[acyl-carrier protein] + H+ + NADPH => NADP+ + Palmitoyl-ACP (n-C16:0ACP)  (cytoplasm)
   Genes: fabI [b1288]

67. fatty-acid-CoA ligase (dodecanoate transport via vectoral Co-A coupling) (FACOAL120t2pp), EC 6.2.1.3
   CoA [cytoplasm] + ATP [cytoplasm] + H+ [periplasm] + Dodecanoate (n-C12:0) [periplasm] => AMP [cytoplasm] + Diphosphate [cytoplasm] + H+ [cytoplasm] + Dodecanoyl-CoA (n-C12:0CoA) [cytoplasm]
   Genes: fadK [b1701] or fadD [b1805]

68. fatty-acid-CoA thioesterase (dodecanoate) (FACOAE120), EC 3.1.2.2
   Dodecanoyl-CoA (n-C12:0CoA) + H2O => H+ + CoA + Dodecanoate (n-C12:0)  (cytoplasm)
   Genes: tesB [b0452]

69. phosphoglucosamine mutase (PGAMT), EC 5.4.2.10
   D-Glucosamine 1-phosphate <=> D-Glucosamine 6-phosphate  (cytoplasm)
   Genes: glmM [b3176]

70. fatty-acid-CoA ligase (decanoate transport via vectoral Co-A coupling) (FACOAL100t2pp), EC 6.2.1.3
   CoA [cytoplasm] + ATP [cytoplasm] + Decanoate (n-C10:0) [periplasm] + H+ [periplasm] => AMP [cytoplasm] + Diphosphate [cytoplasm] + H+ [cytoplasm] + Decanoyl-CoA (n-C10:0CoA) [cytoplasm]
   Genes: fadD [b1805] or fadK [b1701]

71. fatty-acid-CoA thioesterase (decanoate) (FACOAE100), EC 3.1.2.2
   H2O + Decanoyl-CoA (n-C10:0CoA) => H+ + CoA + Decanoate (n-C10:0)  (cytoplasm)
   Genes: tesB [b0452]

72. glutamine-fructose-6-phosphate transaminase (GF6PTA), EC 2.6.1.16
   D-Fructose 6-phosphate + L-Glutamine => D-Glucosamine 6-phosphate + L-Glutamate  (cytoplasm)
   Genes: glmS [b3729]

73. dTDP-4-amino-4,6-dideoxy-D-glucose transaminase (TDPAGTA), EC 2.6.1.33
   dTDP-4-dehydro-6-deoxy-D-glucose + L-Glutamate => 2-Oxoglutarate + dTDP-4-amino-4,6-dideoxy-D-galactose  (cytoplasm)
   Genes: wecE [b3791]

74. dTDP-4-amino-4,6-dideoxy-D-glucose acetyltransferase (TDPADGAT), EC 2.3.1.210
   dTDP-4-amino-4,6-dideoxy-D-galactose + Acetyl-CoA => H+ + CoA + dTDP-4-acetamido-4,6-dideoxy-D-galactose  (cytoplasm)
   Genes: rffC [b3790]

75. dTDP-N-4-acetamido-4,6-dideoxy-D-galactose transferase (AADDGT), EC 2.4.1.325
   Undecaprenyl-diphospho-N-acetylglucosamine-N-acetylmannosaminuronate + dTDP-4-acetamido-4,6-dideoxy-D-galactose => dTDP + H+ + Undecaprenyl-diphospho N-acetylglucosamine-N-acetylmannosaminuronate-N-acetamido-4,6-dideoxy-D-galactose  (cytoplasm)
   Genes: wecF [b4481]

76. glutamate racemase (GLUR), EC 5.1.1.3
   D-Glutamate <=> L-Glutamate  (cytoplasm)
   Genes: murI [b3967]

77. fatty-acid-CoA ligase (hexadecenoate transport via vectoral Co-A coupling) (FACOAL161t2pp), EC 6.2.1.3
   CoA [cytoplasm] + ATP [cytoplasm] + Hexadecenoate (n-C16:1) [periplasm] + H+ [periplasm] => AMP [cytoplasm] + Diphosphate [cytoplasm] + H+ [cytoplasm] + Hexadecenoyl-CoA (n-C16:1CoA) [cytoplasm]
   Genes: fadD [b1805] or fadK [b1701]

78. fatty-acid-CoA thioesterase (hexadecenoate) (FACOAE161)
   Hexadecenoyl-CoA (n-C16:1CoA) + H2O => Hexadecenoate (n-C16:1) + H+ + CoA  (cytoplasm)
   Genes: tesB [b0452]

79. fatty-acid-CoA ligase (octadecanoate transport via vectoral Co-A coupling) (FACOAL180t2pp), EC 6.2.1.3
   CoA [cytoplasm] + octadecanoate (n-C18:0) [periplasm] + ATP [cytoplasm] + H+ [periplasm] => AMP [cytoplasm] + Diphosphate [cytoplasm] + H+ [cytoplasm] + Stearoyl-CoA (n-C18:0CoA) [cytoplasm]
   Genes: fadK [b1701] or fadD [b1805]

80. fatty-acid-CoA thioesterase (octadecanoate) (FACOAE180), EC 3.1.2.2
   H2O + Stearoyl-CoA (n-C18:0CoA) => H+ + CoA + octadecanoate (n-C18:0)  (cytoplasm)
   Genes: tesB [b0452]

81. D-alanine-D-alanine ligase (reversible) (ALAALAr), EC 6.3.2.4
   2 D-Alanine + ATP <=> H+ + D-Alanyl-D-alanine + Phosphate + ADP  (cytoplasm)
   Genes: ddlA [b0381] or ddlB [b0092]

82. UDP-N-acetylmuramoyl-L-alanyl-D-glutamyl-meso-2,6-diaminopimeloyl-D-alanyl-D-alanine synthetase (UGMDDS), EC 6.3.2.15
   ATP + D-Alanyl-D-alanine + UDP-N-acetylmuramoyl-L-alanyl-D-gamma-glutamyl-meso-2,6-diaminopimelate => H+ + UDP-N-acetylmuramoyl-L-alanyl-D-glutamyl-meso-2,6-diaminopimeloyl-D-alanyl-D-alanine + Phosphate + ADP  (cytoplasm)
   Genes: murF [b0086]

83. phospho-N-acetylmuramoyl-pentapeptide-transferase (meso-2,6-diaminopimelate) (PAPPT3), EC 2.7.8.13
   UDP-N-acetylmuramoyl-L-alanyl-D-glutamyl-meso-2,6-diaminopimeloyl-D-alanyl-D-alanine + Undecaprenyl phosphate => Undecaprenyl-diphospho-N-acetylmuramoyl-L-alanyl-D-glutamyl-meso-2,6-diaminopimeloyl-D-alanyl-D-alanine + UMP  (cytoplasm)
   Genes: mraY [b0087]

84. UDP-N-acetylglucosamine-N-acetylmuramyl-(pentapeptide)pyrophosphoryl-undecaprenol N-acetylglucosamine transferase (UAGPT3), EC 2.4.1.227
   Undecaprenyl-diphospho-N-acetylmuramoyl-L-alanyl-D-glutamyl-meso-2,6-diaminopimeloyl-D-alanyl-D-alanine + UDP-N-acetyl-D-glucosamine => H+ + Undecaprenyl-diphospho-N-acetylmuramoyl-(N-acetylglucosamine)-L-ala-D-glu-meso-2,6-diaminopimeloyl-D-ala-D-ala + UDP  (cytoplasm)
   Genes: murG [b0090]

85. glucose-1-phosphate thymidylyltransferase (G1PTT), EC 2.7.7.24
   H+ + D-Glucose 1-phosphate + dTTP => Diphosphate + dTDPglucose  (cytoplasm)
   Genes: rfbA [b2039] or rffH [b3789]

86. dTDPglucose 4,6-dehydratase (TDPGDH), EC 4.2.1.46
   dTDPglucose => H2O + dTDP-4-dehydro-6-deoxy-D-glucose  (cytoplasm)
   Genes: rffG [b3788] or rfbB [b2041]

87. dTDP-4-dehydrorhamnose 3,5-epimerase (TDPDRE), EC 5.1.3.13
   dTDP-4-dehydro-6-deoxy-D-glucose => dTDP-4-dehydro-6-deoxy-L-mannose  (cytoplasm)
   Genes: rfbC [b2038]

88. dTDP-4-dehydrorhamnose reductase (TDPDRR), EC 1.1.1.133
   H+ + NADPH + dTDP-4-dehydro-6-deoxy-L-mannose => NADP+ + dTDP-L-rhamnose  (cytoplasm)
   Genes: rfbD [b2040]

89. 3-oxoacyl-[acyl-carrier-protein] reductase (n-C4:0) (3OAR40), EC 1.1.1.100
   H+ + NADPH + Acetoacetyl-ACP <=> NADP+ + (3R)-3-Hydroxyacyl-[acyl-carrier protein]  (cytoplasm)
   Genes: fabG [b1093]

90. 3-hydroxyacyl-[acyl-carrier-protein] dehydratase (n-C4:0) (3HAD40), EC 4.2.1.58
   (3R)-3-Hydroxyacyl-[acyl-carrier protein] => H2O + But-2-enoyl-[acyl-carrier protein]  (cytoplasm)
   Genes: fabA [b0954] or fabZ [b0180]

91. enoyl-[acyl-carrier-protein] reductase (NADH) (n-C4:0) (EAR40x), EC 1.3.1.9
   H+ + NADH + But-2-enoyl-[acyl-carrier protein] => NAD+ + Butyryl-ACP (n-C4:0ACP)  (cytoplasm)
   Genes: fabI [b1288]

92. 3-oxoacyl-[acyl-carrier-protein] synthase (n-C6:0) (3OAS60), EC 2.3.1.41
   H+ + Malonyl-[acyl-carrier protein] + Butyryl-ACP (n-C4:0ACP) => 3-Oxohexanoyl-[acyl-carrier protein] + CO2 + acyl carrier protein  (cytoplasm)
   Genes: fabF [b1095] or fabB [b2323]

93. 3-oxoacyl-[acyl-carrier-protein] reductase (n-C6:0) (3OAR60), EC 1.1.1.100
   H+ + NADPH + 3-Oxohexanoyl-[acyl-carrier protein] <=> NADP+ + (R)-3-Hydroxyhexanoyl-[acyl-carrier protein]  (cytoplasm)
   Genes: fabG [b1093]

94. 3-hydroxyacyl-[acyl-carrier-protein] dehydratase (n-C6:0) (3HAD60), EC 4.2.1.58
   (R)-3-Hydroxyhexanoyl-[acyl-carrier protein] => H2O + trans-Hex-2-enoyl-[acyl-carrier protein]  (cytoplasm)
   Genes: fabA [b0954] or fabZ [b0180]

95. enoyl-[acyl-carrier-protein] reductase (NADH) (n-C6:0) (EAR60x), EC 1.3.1.9
   H+ + NADH + trans-Hex-2-enoyl-[acyl-carrier protein] => NAD+ + Hexanoyl-ACP (n-C6:0ACP)  (cytoplasm)
   Genes: fabI [b1288]

96. 3-oxoacyl-[acyl-carrier-protein] synthase (n-C8:0) (3OAS80), EC 2.3.1.41
   H+ + Malonyl-[acyl-carrier protein] + Hexanoyl-ACP (n-C6:0ACP) => CO2 + 3-Oxooctanoyl-[acyl-carrier protein] + acyl carrier protein  (cytoplasm)
   Genes: fabB [b2323] or fabF [b1095]

97. 3-oxoacyl-[acyl-carrier-protein] reductase (n-C8:0) (3OAR80), EC 1.1.1.100
   H+ + NADPH + 3-Oxooctanoyl-[acyl-carrier protein] <=> NADP+ + (R)-3-Hydroxyoctanoyl-[acyl-carrier protein]  (cytoplasm)
   Genes: fabG [b1093]

98. 3-hydroxyacyl-[acyl-carrier-protein] dehydratase (n-C8:0) (3HAD80), EC 4.2.1.58
   (R)-3-Hydroxyoctanoyl-[acyl-carrier protein] => trans-Oct-2-enoyl-[acyl-carrier protein] + H2O  (cytoplasm)
   Genes: fabA [b0954] or fabZ [b0180]

99. enoyl-[acyl-carrier-protein] reductase (NADPH) (n-C8:0) (EAR80y), EC 1.3.1.10
   H+ + trans-Oct-2-enoyl-[acyl-carrier protein] + NADPH => NADP+ + Octanoyl-ACP (n-C8:0ACP)  (cytoplasm)
   Genes: fabI [b1288]

100. enoyl-[acyl-carrier-protein] reductase (NADH) (n-C8:0) (EAR80x), EC 1.3.1.9
   H+ + trans-Oct-2-enoyl-[acyl-carrier protein] + NADH => Octanoyl-ACP (n-C8:0ACP) + NAD+  (cytoplasm)
   Genes: fabI [b1288]

101. enoyl-[acyl-carrier-protein] reductase (NADPH) (n-C6:0) (EAR60y), EC 1.3.1.10
   H+ + NADPH + trans-Hex-2-enoyl-[acyl-carrier protein] => NADP+ + Hexanoyl-ACP (n-C6:0ACP)  (cytoplasm)
   Genes: fabI [b1288]

102. enoyl-[acyl-carrier-protein] reductase (NADPH) (n-C4:0) (EAR40y), EC 1.3.1.10
   H+ + NADPH + But-2-enoyl-[acyl-carrier protein] => NADP+ + Butyryl-ACP (n-C4:0ACP)  (cytoplasm)
   Genes: fabI [b1288]

103. myo-inositol 1-phosphatase (MI1PP), EC 3.1.3.25
   1D-myo-Inositol 1-phosphate + H2O => myo-Inositol + Phosphate  (cytoplasm)
   Genes: suhB [b2533]

104. undecaprenyl-diphosphatase (periplasm) (UDCPDPpp), EC 3.6.1.27
   Undecaprenyl diphosphate + H2O => Phosphate + Undecaprenyl phosphate + H+  (periplasm)
   Genes: (pgpB [b1278] or bacA [b3057]) or ybjG [b0841]

105. fatty-acid-CoA ligase (hexanoate transport via vectoral Co-A coupling) (FACOAL60t2pp), EC 6.2.1.3
   CoA [cytoplasm] + ATP [cytoplasm] + Hexanoate (n-C6:0) [periplasm] + H+ [periplasm] => AMP [cytoplasm] + Diphosphate [cytoplasm] + H+ [cytoplasm] + Hexanoyl-CoA (n-C6:0CoA) [cytoplasm]
   Genes: fadD [b1805] or fadK [b1701]

106. fatty-acid-CoA thioesterase (hexanoate) (FACOAE60)
   H2O + Hexanoyl-CoA (n-C6:0CoA) => H+ + CoA + Hexanoate (n-C6:0)  (cytoplasm)
   Genes: tesB [b0452]

107. glucosamine-1-phosphate N-acetyltransferase (G1PACT), EC 2.3.1.157
   D-Glucosamine 1-phosphate + Acetyl-CoA => H+ + CoA + N-Acetyl-D-glucosamine 1-phosphate  (cytoplasm)
   Genes: glmU [b3730]

108. UDP-N-acetylglucosamine diphosphorylase (UAGDP), EC 2.7.7.23
   UTP + H+ + N-Acetyl-D-glucosamine 1-phosphate => Diphosphate + UDP-N-acetyl-D-glucosamine  (cytoplasm)
   Genes: glmU [b3730]

109. UDP-N-acetylglucosamine 2-epimerase (UAG2E), EC 5.1.3.14
   UDP-N-acetyl-D-glucosamine <=> UDP-N-acetyl-D-mannosamine  (cytoplasm)
   Genes: wecB [b3786]

110. UDP-N-acetyl-D-mannosamine oxidoreductase (UACMAMO), EC 1.1.1.336
   2 NAD+ + UDP-N-acetyl-D-mannosamine + H2O => 3 H+ + UDP-N-acetyl-D-mannosaminouronate + 2 NADH  (cytoplasm)
   Genes: wecC [b3787]

111. UDP-N-acetyl-D-mannosaminuronic acid transferase (ACMAMUT), EC 2.4.1.180
   UDP-N-acetyl-D-mannosaminouronate + Undecaprenyl diphospho N-acetyl-glucosamine => Undecaprenyl-diphospho-N-acetylglucosamine-N-acetylmannosaminuronate + H+ + UDP  (cytoplasm)
   Genes: rffM [b3794]

112. UDP-N-acetylglucosamine 1-carboxyvinyltransferase (UAGCVT), EC 2.5.1.7
   UDP-N-acetyl-D-glucosamine + Phosphoenolpyruvate => UDP-N-acetyl-3-O-(1-carboxyvinyl)-D-glucosamine + Phosphate  (cytoplasm)
   Genes: murA [b3189]

113. UDP-N-acetylenolpyruvoylglucosamine reductase (UAPGR), EC 1.1.1.158
   H+ + NADPH + UDP-N-acetyl-3-O-(1-carboxyvinyl)-D-glucosamine => NADP+ + UDP-N-acetylmuramate  (cytoplasm)
   Genes: murB [b3972]

114. UDP-N-acetylmuramoyl-L-alanine synthetase (UAMAS), EC 6.3.2.8
   ATP + UDP-N-acetylmuramate + L-Alanine => H+ + Phosphate + ADP + UDP-N-acetylmuramoyl-L-alanine  (cytoplasm)
   Genes: murC [b0091]

115. UDP-N-acetylmuramoyl-L-alanyl-D-glutamate synthetase (UAMAGS), EC 6.3.2.9
   D-Glutamate + ATP + UDP-N-acetylmuramoyl-L-alanine => H+ + UDP-N-acetylmuramoyl-L-alanyl-D-glutamate + Phosphate + ADP  (cytoplasm)
   Genes: murD [b0088]

116. UDP-N-acetylmuramoyl-L-alanyl-D-glutamyl-meso-2,6-diaminopimelate synthetase (UAAGDS), EC 6.3.2.13
   ATP + meso-2,6-Diaminoheptanedioate + UDP-N-acetylmuramoyl-L-alanyl-D-glutamate => H+ + Phosphate + ADP + UDP-N-acetylmuramoyl-L-alanyl-D-gamma-glutamyl-meso-2,6-diaminopimelate  (cytoplasm)
   Genes: murE [b0085]

117. UDP-N-acetylglucosamine:undecaprenylphosphate N-acetylglucosamine -1-phosphate transferase (ACGAMT)
   UDP-N-acetyl-D-glucosamine + Undecaprenyl phosphate => UMP + Undecaprenyl diphospho N-acetyl-glucosamine  (cytoplasm)
   Genes: wecA [b3784]

118. fatty-acid-CoA ligase (tetradecenoate transport via vectoral Co-A coupling) (FACOAL141t2pp), EC 6.2.1.3
   tetradecenoate (n-C14:1) [periplasm] + CoA [cytoplasm] + ATP [cytoplasm] + H+ [periplasm] => AMP [cytoplasm] + Diphosphate [cytoplasm] + Tetradecenoyl-CoA (n-C14:1CoA) [cytoplasm] + H+ [cytoplasm]
   Genes: fadK [b1701] or fadD [b1805]

119. fatty-acid-CoA thioesterase (tetradecenoate) (FACOAE141)
   Tetradecenoyl-CoA (n-C14:1CoA) + H2O => H+ + CoA + tetradecenoate (n-C14:1)  (cytoplasm)
   Genes: tesB [b0452]

120. fatty-acid-CoA ligase (octanoate transport via vectoral Co-A coupling) (FACOAL80t2pp), EC 6.2.1.3
   CoA [cytoplasm] + ATP [cytoplasm] + octanoate (n-C8:0) [periplasm] + H+ [periplasm] => AMP [cytoplasm] + Diphosphate [cytoplasm] + H+ [cytoplasm] + Octanoyl-CoA (n-C8:0CoA) [cytoplasm]
   Genes: fadD [b1805] or fadK [b1701]

121. fatty-acid-CoA thioesterase (octanoate) (FACOAE80)
   H2O + Octanoyl-CoA (n-C8:0CoA) => H+ + CoA + octanoate (n-C8:0)  (cytoplasm)
   Genes: tesB [b0452]

122. UDPgalactopyranose mutase (UDPGALM), EC 5.4.99.9
   UDPgalactose => UDP-D-galacto-1,4-furanose  (cytoplasm)
   Genes: glf [b2036]

123. fatty-acid-CoA ligase (hexadecanoate transport via vectoral Co-A coupling) (FACOAL160t2pp), EC 6.2.1.3
   CoA [cytoplasm] + ATP [cytoplasm] + H+ [periplasm] + Hexadecanoate (n-C16:0) [periplasm] => AMP [cytoplasm] + Diphosphate [cytoplasm] + H+ [cytoplasm] + Palmitoyl-CoA (n-C16:0CoA) [cytoplasm]
   Genes: fadK [b1701] or fadD [b1805]

124. fatty-acid-CoA thioesterase (hexadecanoate) (FACOAE160), EC 3.1.2.2, 3.1.2.22
   Palmitoyl-CoA (n-C16:0CoA) + H2O => Hexadecanoate (n-C16:0) + H+ + CoA  (cytoplasm)
   Genes: tesB [b0452]

125. undecaprenyl-diphosphatase (UDCPDP), EC 3.6.1.27
   Undecaprenyl diphosphate + H2O => H+ + Phosphate + Undecaprenyl phosphate  (cytoplasm)
   Genes: (ybjG [b0841] or pgpB [b1278]) or bacA [b3057]

126. fatty-acid-CoA ligase (octadecenoate transport via vectoral Co-A coupling) (FACOAL181t2pp), EC 6.2.1.3
   CoA [cytoplasm] + ATP [cytoplasm] + octadecenoate (n-C18:1) [periplasm] + H+ [periplasm] => AMP [cytoplasm] + Diphosphate [cytoplasm] + H+ [cytoplasm] + Octadecenoyl-CoA (n-C18:1CoA) [cytoplasm]
   Genes: fadD [b1805] or fadK [b1701]

127. fatty-acid-CoA thioesterase (octadecenoate) (FACOAE181)
   Octadecenoyl-CoA (n-C18:1CoA) + H2O => H+ + CoA + octadecenoate (n-C18:1)  (cytoplasm)
   Genes: tesB [b0452]

128. Ethanolamine ammonia-lyase (ETHAAL), EC 4.3.1.7
   Ethanolamine => Acetaldehyde + Ammonium  (cytoplasm)
   Genes: eutC [b2440] and eutB [b2441]

129. GDP-mannose phyrophosphatase (GDPMNP), EC 3.6.1.-, 3.6.1.21
   GDP-D-mannose + H2O => 2 H+ + D-Mannose 1-phosphate + GMP  (cytoplasm)
   Genes: nudK [b2467]

130. mannose-1-phosphate guanylyltransferase (GDP) (MAN1PT2), EC 2.7.7.22
   GDP + H+ + D-Mannose 1-phosphate => GDP-D-mannose + Phosphate  (cytoplasm)
   Genes: cpsB [b2049]

131. GDP-mannose mannosyl hydrolase (GDPMNH)
   GDP-D-mannose + H2O => GDP + H+ + D-Mannose  (cytoplasm)
   Genes: gmm [b2051]

132. GDP-D-mannose dehydratase (GMAND), EC 4.2.1.47
   GDP-D-mannose => GDP-4-dehydro-6-deoxy-D-mannose + H2O  (cytoplasm)
   Genes: gmd [b2053]

133. GDP-4-dehydro-6-deoxy-D-mannose epimerase (GDMANE), EC 5
   GDP-4-dehydro-6-deoxy-D-mannose => GDP-4-oxo-L-fucose  (cytoplasm)
   Genes: fcl [b2052]

134. GDP-4-oxo-L-fucose reductase (GOFUCR), EC 1.1.1.271
   H+ + NADPH + GDP-4-oxo-L-fucose => GDP-L-fucose + NADP+  (cytoplasm)
   Genes: fcl [b2052]

Genes: wecB, fabA, fabZ, acpH, galU, fadK, fadD, murA, fabF, fabB, glmM, murG, glmU, ugd, murD, nudK, fabI, gmm, glmS, rffM, wecE, rffG, rfbB, murB, fabG, gmd, ddlA, ddlB, tesB, rfbA, rffH, suhB, pgpB, bacA, ybjG, cpsB, mraY, murC, fcl, aas, acpP, murF, wecC, murI, glf, murE, wecF, rfbC, rfbD, rffC, wecA, eutC, eutB